Chloroalkane and chloroalkene degradation in Fannyhessea vaginae
Subsystem of 82135.84 (emmamglass/bacterialvaginosis_interactions), a genome-scale metabolic model of Fannyhessea vaginae. It holds 5 reactions and 3 genes.
The model file names no subsystems; reactions are grouped by the subsystem or pathway that their identifiers have in BiGG, VMH, KEGG or MetaCyc, so a group may be only a fragment of its pathway.
The model names genes by KEGG entries, such as cbac:JI75_06690. These are probably homologs, not this organism's own genes.

1. Chloroacetaldehyde:NAD+ oxidoreductase, EC 1.2.1.-, 1.2.1.3
   2-Chloroethanal + H2O + NAD <-> Chloroacetic acid + NADH + 2 H+  (cytosol)
   Genes: cbac:JI75_06690

2. Reduced Ferredoxin:Acetylene Oxidoreductase (Atp-Hydrolysing), EC 1.18.6.1
   Ethyne + H2O + ATP + H+ + Reducedferredoxin <-> Ethylene + ADP + Phosphate + Oxidizedferredoxin  (cytosol)
   Genes: mig:Metig_1419

3. cis-3-Chloro-2-propene-1-ol:NAD+ oxidoreductase, EC 1.1.1.1
   cis-3-Chloro-2-propene-1-ol + NAD <-> NADH + H+ + cis-3-Chloroallyl aldehyde  (cytosol)
   Genes: ols:Olsu_0802

4. rxn06890, EC 1.2.1.3
   cis-3-Chloroallyl aldehyde + H2O -> cis-3-Chloroacrylic acid + 3 H+  (cytosol)
   Genes: cbac:JI75_06690

5. rxn04782, EC 4.1.1.-
   H+ + 3-Oxopropanoate <-> CO2 + Acetaldehyde  (cytosol)

Genes: cbac:JI75_06690, mig:Metig_1419, ols:Olsu_0802